One subsystem of Path2Models BMID000000141247, a genome-scale metabolic model of Cupriavidus necator (strain ATCC 17699 / H16 / DSM 428 / Stanier 337): 3 reactions and 4 genes.
The model assigns no subsystems; reactions are grouped by the KEGG pathway of their KEGG reaction, so a group may be only a fragment of its pathway. Arrows are two-way because the pipeline did not curate directions.

1. L-Valine:2-oxoglutarate aminotransferase, EC 2.6.1.42, 2.6.1.6
   3-methyl-2-oxobutanoate + L-glutamate <=> L-valine zwitterion + 2-oxoglutarate  (intracellular)
   Genes: H16_A0561 or H16_A2267 or H16_B0449 or MetaCyc_GJUJ_561_MONOMER
   KEGG R01214

2. L-Isoleucine:2-oxoglutarate aminotransferase, EC 2.6.1.42, 2.6.1.67
   2-oxoglutarate + L-isoleucine zwitterion <=> (S)-3-methyl-2-oxovalerate + L-glutamate  (intracellular)
   Genes: H16_A0561 or H16_B0449 or MetaCyc_GJUJ_561_MONOMER
   KEGG R02199

3. L-Leucine:2-oxoglutarate aminotransferase, EC 2.6.1.42, 2.6.1.6, 2.6.1.67
   4-methyl-2-oxopentanoate + L-glutamate <=> L-leucine zwitterion + 2-oxoglutarate  (intracellular)
   Genes: H16_A0561 or H16_B0449 or MetaCyc_GJUJ_561_MONOMER
   KEGG R01090

Subsystem: Glucosinolate biosynthesis